One subsystem of Path2Models BMID000000140853, a genome-scale metabolic model of Solibacter usitatus (strain Ellin6076): 1 reaction and 2 genes.
The model assigns no subsystems; reactions are grouped by the KEGG pathway of their KEGG reaction, so a group may be only a fragment of its pathway. Arrows are two-way because the pipeline did not curate directions.

1. S-Adenosyl-L-methionine:caffeoyl-CoA 3-O-methyltransferase, EC 2.1.1.104
   H(+) + S-adenosyl-L-homocysteine + feruloyl-CoA <=> S-adenosyl-L-methionine + caffeoyl-CoA  (intracellular)
   Genes: Acid_6458 or MetaCyc_GHSK_6507_MONOMER

Genes: Acid_6458, MetaCyc_GHSK_6507_MONOMER

Subsystem: Flavonoid biosynthesis